Pathway: Vitamin B6 metabolism - Synechococcus sp. SynAce01
KEGG pathway syny00750
Organism: Synechococcus sp. SynAce01 (Prokaryotes > Bacteria > Cyanobacteriota > Synechococcus)
Projected from a reference pathway through KEGG orthologs, so not all of it need apply to this organism.
Class: Metabolism > Metabolism of cofactors and vitamins

## Pyridoxal phosphate biosynthesis, erythrose-4P => pyridoxal-P (module M00124, partly present)
Step 1: D-Erythrose 4-phosphate <=> 4-Phospho-D-erythronate. Reaction R01825. No gene is listed for this step.
Step 2: 4-Phospho-D-erythronate <=> 2-Oxo-3-hydroxy-4-phosphobutanoate. Reaction R04210. No gene is listed for this step.
Step 3: 2-Oxo-3-hydroxy-4-phosphobutanoate <=> O-Phospho-4-hydroxy-L-threonine. Reaction R05085. No gene is listed for this step.
Step 4: O-Phospho-4-hydroxy-L-threonine => 2-Amino-3-oxo-4-phosphonooxybutyrate. O-Phospho-4-hydroxy-L-threonine + NAD+ <=> 2-Amino-3-oxo-4-phosphonooxybutyrate + NADH + H+ (R05681, EC 1.1.1.262). Catalysed by 4-hydroxythreonine-4-phosphate dehydrogenase: BM449_07500.
Step 5: 2-Amino-3-oxo-4-phosphonooxybutyrate => 3-Amino-2-oxopropyl phosphate. 2-Amino-3-oxo-4-phosphonooxybutyrate <=> 3-Amino-2-oxopropyl phosphate + CO2 (R07406, EC 1.1.1.262). Catalysed by 4-hydroxythreonine-4-phosphate dehydrogenase: BM449_07500.
Step 6: 3-Amino-2-oxopropyl phosphate => Pyridoxine phosphate. 3-Amino-2-oxopropyl phosphate + 1-Deoxy-D-xylulose 5-phosphate <=> Pyridoxine phosphate + Orthophosphate + 2 H2O (R05838, EC 2.6.99.2). Catalysed by pyridoxine 5-phosphate synthase: BM449_02085.
Step 7: Pyridoxine phosphate => Pyridoxal phosphate. Pyridoxine phosphate + Oxygen <=> Hydrogen peroxide + Pyridoxal phosphate (R00278, EC 1.4.3.5). Catalysed by pyridoxamine 5'-phosphate oxidase: BM449_01085.

## Further reactions
O-Phospho-4-hydroxy-L-threonine => 4-Hydroxy-L-threonine. O-Phospho-4-hydroxy-L-threonine + H2O <=> 4-Hydroxy-L-threonine + Orthophosphate (R05086, EC 4.2.3.1). Catalysed by threonine synthase: BM449_01825, BM449_06655.
Pyridoxine <=> Pyridoxal. Pyridoxine + NADP+ <=> Pyridoxal + NADPH + H+ (R01708, EC 1.1.1.65). Catalysed by pyridoxine 4-dehydrogenase: BM449_08850.
Pyridoxine <=> Pyridoxal. Pyridoxine + Oxygen <=> Pyridoxal + Hydrogen peroxide (R01711, EC 1.4.3.5). Catalysed by pyridoxamine 5'-phosphate oxidase: BM449_01085.
Pyridoxamine phosphate => Pyridoxal phosphate. Pyridoxamine phosphate + H2O + Oxygen <=> Pyridoxal phosphate + Ammonia + Hydrogen peroxide (R00277, EC 1.4.3.5). Catalysed by pyridoxamine 5'-phosphate oxidase: BM449_01085.
Pyridoxamine <=> Pyridoxal. Pyridoxamine + H2O + Oxygen <=> Pyridoxal + Ammonia + Hydrogen peroxide (R01710, EC 1.4.3.5). Catalysed by pyridoxamine 5'-phosphate oxidase: BM449_01085.
